A KEGG organism pathway
Organism: Shigella dysenteriae Sd197 (Prokaryotes > Bacteria > Enterobacteria > Shigella)
The steps and any description are KEGG's general ones. This genome's genes are matched to them by orthology.

Reactions
- Acetaldehyde => Acetyl-CoA. Acetaldehyde + CoA + NAD+ <=> Acetyl-CoA + NADH + H+ (R00228, EC 1.2.1.10). Catalysed by acetaldehyde dehydrogenase / alcohol dehydrogenase: adhE (SDY_1295).
- Phenol => 4-Hydroxybenzoate. 4-Hydroxybenzoate <=> Phenol + CO2 (R01238, EC 4.1.1.61). Catalysed by vanillate/4-hydroxybenzoate decarboxylase subunit C: SDY_2937; flavin prenyltransferase: ubiX (SDY_2510), SDY_2938; vanillate/4-hydroxybenzoate decarboxylase subunit D: SDY_2936.
- 1-Hydroxymethylnaphthalene => 1-Naphthaldehyde. 1-Hydroxymethylnaphthalene + NAD+ <=> 1-Naphthaldehyde + NADH + H+ (R06917, EC 1.1.1.1). Catalysed by acetaldehyde dehydrogenase / alcohol dehydrogenase: adhE; alcohol dehydrogenase, propanol-preferring: adhP (SDY_1608).
- (2-Naphthyl)methanol => 2-Naphthaldehyde. (2-Naphthyl)methanol + NAD+ <=> 2-Naphthaldehyde + NADH + H+ (R06927, EC 1.1.1.1). Catalysed by acetaldehyde dehydrogenase / alcohol dehydrogenase: adhE; alcohol dehydrogenase, propanol-preferring: adhP.

This pathway is Degradation of aromatic compounds - Shigella dysenteriae Sd197.
KEGG pathway sdy01220
Class: Pathway map
